One subsystem of KBase model GCF_001648175.1, a genome-scale metabolic model of Halotalea alkalilenta: 5 reactions and 10 genes.
The model file names no subsystems; reactions are grouped by the subsystem or pathway that their identifiers have in BiGG, VMH, KEGG or MetaCyc, so a group may be only a fragment of its pathway.

reaction | equation | compartment | EC | gene rule | PMID
2-phenylacetamide amidohydrolase | H2O + H+ + 2-Phenylacetamide <=> NH3 + PACT | cytosol | 3.5.1.4 | A5892_RS19050 and A5892_RS18110 | -
L-phenylalanine carboxy-lyase (phenylethylamine-forming) | L-Phenylalanine + H+ => CO2 + Phenethylamine | cytosol | 4.1.1.28, 4.1.1.53 | A5892_RS19285 | -
(S)-3-hydroxyacyl-CoA:NAD+ oxidoreductase | NAD + 4 H+ + (3S)-3-Hydroxyadipyl-CoA <=> NADH + 3-Oxoadipyl-CoA | cytosol | 1.1.1.157, 1.1.1.35 | A5892_RS00730 and A5892_RS10440 and A5892_RS18055 and A5892_RS05425 and A5892_RS12965 | -
L-Phenylalanine:2-oxoglutarate aminotransferase | 2-Oxoglutarate + L-Phenylalanine <=> L-Glutamate + Phenylpyruvate | cytosol | 2.6.1.1, 2.6.1.5, 2.6.1.57 | A5892_RS00470 | -
Phenylpyruvate:oxygen oxidoreductase (hydroxylating,decarboxylating) | O2 + Phenylpyruvate => CO2 + 2-Hydroxyphenylacetate | cytosol | 1.13.11.27 | A5892_RS01085 | -

Subsystem: Phenylalanine metabolism